Styrene degradation in an organism or community that the file does not name
Subsystem of gel_base_model (margu2/iGEL604-GEM), a genome-scale metabolic model of an organism or community that the file does not name. It holds 3 reactions and 2 genes.

- H2O + NAD+ + Phenylacetaldehyde ⇌ NADH + H+ + Phenylacetic acid in the system. Phenylacetaldehyde:NAD+ oxidoreductase (EC 1.2.1.5, 1.2.1.39), encoded by IB49_05715. Included by getKEGGModelForOrganism (using HMMs)
- H2O + 2-Phenylacetamide ⇌ Ammonia + Phenylacetic acid in the system. 2-phenylacetamide amidohydrolase (EC 3.5.1.4), encoded by IB49_11830. Included by getKEGGModelForOrganism (using HMMs)
- Ammonia + Acrylic acid ⇌ H2O + Acrylamide in the system. AMID5 (EC 3.5.1.4), encoded by IB49_11830. Included by getKEGGModelForOrganism (using HMMs)

Genes: IB49_05715, IB49_11830